A KEGG organism pathway
Organism: Chlamydia trachomatis E/SW3 (Prokaryotes > Bacteria > Chlamydiota > Chlamydia)
Genes are placed on KEGG's reference pathway by orthology. The organism may not use every step.

Reactions:
- Thiamin diphosphate => Thiamin triphosphate. Thiamin diphosphate + ADP <=> Thiamin triphosphate + AMP (R11319, EC 2.7.4.3). Catalysed by adenylate kinase: adk (ESW3_1291).
- D-Glyceraldehyde 3-phosphate + Pyruvate => 1-Deoxy-D-xylulose 5-phosphate. Pyruvate + D-Glyceraldehyde 3-phosphate <=> 1-Deoxy-D-xylulose 5-phosphate + CO2 (R05636, EC 2.2.1.7). Catalysed by 1-deoxy-D-xylulose-5-phosphate synthase: dxs (ESW3_3351).
- [Enzyme]-cysteine + L-Cysteine => [Enzyme]-S-sulfanylcysteine. [Enzyme]-cysteine + L-Cysteine <=> [Enzyme]-S-sulfanylcysteine + L-Alanine (R07460, EC 2.8.1.7). Catalysed by cysteine desulfurase: ESW3_2601, ESW3_7331.

The pathway described above: Thiamine metabolism - Chlamydia trachomatis E/SW3
KEGG pathway ces00730
Class: Metabolism > Metabolism of cofactors and vitamins
